A KEGG organism pathway
Organism: Camelus dromedarius (Arabian camel) (Eukaryotes > Animals > Mammals > Artiodactyla)
Genes are placed on KEGG's reference pathway by orthology. The organism may not use every step.

Reaction sequence 1
Step 1: beta-D-Glucose 6-phosphate <=> D-Glucono-1,5-lactone 6-phosphate. beta-D-Glucose 6-phosphate + NADP+ <=> D-Glucono-1,5-lactone 6-phosphate + NADPH + H+ (R02736, EC 1.1.1.363, 1.1.1.49). Catalysed by glucose-6-phosphate 1-dehydrogenase: G6PD (105106602). Alternatively: beta-D-Glucose 6-phosphate + NAD+ <=> D-Glucono-1,5-lactone 6-phosphate + NADH + H+ (R10907, EC 1.1.1.363). Catalysed by glucose-6-phosphate 1-dehydrogenase: G6PD.
Step 2: D-Glucono-1,5-lactone 6-phosphate <=> 6-Phospho-D-gluconate. D-Glucono-1,5-lactone 6-phosphate + H2O <=> 6-Phospho-D-gluconate (R02035, EC 3.1.1.31). Catalysed by 6-phosphogluconolactonase: PGLS (105101850).
Step 3: 6-Phospho-D-gluconate <=> D-Ribulose 5-phosphate. 6-Phospho-D-gluconate + NADP+ <=> D-Ribulose 5-phosphate + CO2 + NADPH + H+ (R01528, EC 1.1.1.44). Catalysed by 6-phosphogluconate dehydrogenase: PGD (105107012). Alternatively: 6-Phospho-D-gluconate + NAD+ <=> D-Ribulose 5-phosphate + CO2 + NADH + H+ (R10221, EC 1.1.1.343). Catalysed by 6-phosphogluconate dehydrogenase: PGD.
Step 4: D-Ribulose 5-phosphate <=> D-Xylulose 5-phosphate (R01529, EC 5.1.3.1). Catalysed by ribulose-phosphate 3-epimerase: RPE (105093545).
Step 5: From the product of step 3: D-Ribulose 5-phosphate <=> D-Ribose 5-phosphate. D-Ribose 5-phosphate <=> D-Ribulose 5-phosphate (R01056, EC 5.3.1.6). Catalysed by ribose 5-phosphate isomerase A: RPIA (105104197).
Step 6: D-Ribose 5-phosphate + D-Xylulose 5-phosphate <=> Sedoheptulose 7-phosphate + D-Glyceraldehyde 3-phosphate. Sedoheptulose 7-phosphate + D-Glyceraldehyde 3-phosphate <=> D-Ribose 5-phosphate + D-Xylulose 5-phosphate (R01641, EC 2.2.1.1). Catalysed by transketolase: TKT (105093204), TKTL2 (105094363), TKTL1 (105098718).
Step 7: Sedoheptulose 7-phosphate + D-Glyceraldehyde 3-phosphate <=> D-Erythrose 4-phosphate + D-Fructose 6-phosphate (R08575, EC 2.2.1.2). Catalysed by transaldolase: TALDO1 (105105437).
Step 8: D-Erythrose 4-phosphate + D-Xylulose 5-phosphate <=> D-Fructose 6-phosphate + D-Glyceraldehyde 3-phosphate. D-Fructose 6-phosphate + D-Glyceraldehyde 3-phosphate <=> D-Erythrose 4-phosphate + D-Xylulose 5-phosphate (R01067, EC 2.2.1.1). Catalysed by transketolase: TKT, TKTL2, TKTL1.
Step 9: D-Fructose 6-phosphate <=> alpha-D-Glucose 6-phosphate. alpha-D-Glucose 6-phosphate <=> D-Fructose 6-phosphate (R13199, EC 5.3.1.9). Catalysed by glucose-6-phosphate isomerase: GPI (105096722).
Step 10: alpha-D-Glucose 6-phosphate <=> beta-D-Glucose 6-phosphate (R02739, EC 5.3.1.9). Catalysed by glucose-6-phosphate isomerase: GPI.

Reaction sequence 2 (genes listed for only part of it)
Step 1: CO2 + D-Ribulose 1,5-bisphosphate <=> 3-Phospho-D-glycerate. Reaction R00024. No gene is listed for this step.
Step 2: 3-Phospho-D-glycerate <=> 3-Phospho-D-glyceroyl phosphate. ATP + 3-Phospho-D-glycerate <=> ADP + 3-Phospho-D-glyceroyl phosphate (R01512, EC 2.7.2.3). Catalysed by phosphoglycerate kinase: PGK1 (105095559), PGK2 (105096574).
Step 3: 3-Phospho-D-glyceroyl phosphate <=> D-Glyceraldehyde 3-phosphate. D-Glyceraldehyde 3-phosphate + Orthophosphate + NAD+ <=> 3-Phospho-D-glyceroyl phosphate + NADH + H+ (R01061, EC 1.2.1.12). Catalysed by glyceraldehyde 3-phosphate dehydrogenase (phosphorylating): 105087019, 105096538, GAPDH (105098219).
Step 4: D-Glyceraldehyde 3-phosphate <=> Glycerone phosphate (R01015, EC 5.3.1.1). Catalysed by triosephosphate isomerase (TIM): TPI1 (105098245).
Step 5: D-Glyceraldehyde 3-phosphate + Glycerone phosphate <=> D-Fructose 1,6-bisphosphate. D-Fructose 1,6-bisphosphate <=> Glycerone phosphate + D-Glyceraldehyde 3-phosphate (R01068, EC 4.1.2.13). Catalysed by fructose-bisphosphate aldolase, class I: ALDOB (105086874), ALDOC (105088182), ALDOA (105102764).
Step 6: D-Fructose 1,6-bisphosphate <=> D-Fructose 6-phosphate. D-Fructose 1,6-bisphosphate + H2O <=> D-Fructose 6-phosphate + Orthophosphate (R00762, EC 3.1.3.11). Catalysed by fructose-1,6-bisphosphatase I: FBP1 (105084693), FBP2 (105084694).
Step 7: D-Fructose 6-phosphate + D-Glyceraldehyde 3-phosphate <=> D-Erythrose 4-phosphate + D-Xylulose 5-phosphate. Reaction R01067 (TKT, TKTL2, TKTL1), as in step 8 of reaction sequence 1.
Step 8: D-Erythrose 4-phosphate + Glycerone phosphate <=> Sedoheptulose 1,7-bisphosphate. Sedoheptulose 1,7-bisphosphate <=> Glycerone phosphate + D-Erythrose 4-phosphate (R01829, EC 4.1.2.13). Catalysed by fructose-bisphosphate aldolase, class I: ALDOB, ALDOC, ALDOA.
Step 9: From the product of step 7: D-Erythrose 4-phosphate + D-Fructose 6-phosphate <=> Sedoheptulose 7-phosphate + D-Glyceraldehyde 3-phosphate. Reaction R08575 (TALDO1), as in step 7 of reaction sequence 1.
Step 10: From the product of step 8: Sedoheptulose 1,7-bisphosphate <=> Sedoheptulose 7-phosphate. Reaction R01845. No gene is listed for this step.
Step 11: Sedoheptulose 7-phosphate + D-Glyceraldehyde 3-phosphate <=> D-Ribose 5-phosphate + D-Xylulose 5-phosphate. Reaction R01641 (TKT, TKTL2, TKTL1), as in step 6 of reaction sequence 1.
Step 12: D-Ribose 5-phosphate <=> D-Ribulose 5-phosphate. Reaction R01056 (RPIA), as in step 5 of reaction sequence 1.
Step 13: From the product of step 11: D-Xylulose 5-phosphate <=> D-Ribulose 5-phosphate. Reaction R01529 (RPE), as in step 4 of reaction sequence 1.
Step 14: D-Ribulose 5-phosphate <=> D-Ribulose 1,5-bisphosphate. Reaction R01523. No gene is listed for this step.

Further reactions
Acetyl-CoA <=> Malonyl-CoA. ATP + Acetyl-CoA + HCO3- <=> ADP + Orthophosphate + Malonyl-CoA (R00742, EC 6.4.1.2). Catalysed by acetyl-CoA carboxylase / biotin carboxylase 2: ACACB (105105357); acetyl-CoA carboxylase / biotin carboxylase 1: ACACA (105097853).
3-Hydroxypropionyl-CoA <=> Propenoyl-CoA. 3-Hydroxypropionyl-CoA <=> Propenoyl-CoA + H2O (R03045, EC 4.2.1.17). Catalysed by enoyl-CoA hydratase: ECHS1 (105104592); enoyl-CoA hydratase / 3-hydroxyacyl-CoA dehydrogenase / 3,2-trans-enoyl-CoA isomerase: EHHADH (105085864); enoyl-CoA hydratase / long-chain 3-hydroxyacyl-CoA dehydrogenase: HADHA (105098509).
Propanoyl-CoA <=> (S)-Methylmalonyl-CoA. ATP + Propanoyl-CoA + HCO3- <=> ADP + Orthophosphate + (S)-Methylmalonyl-CoA (R01859, EC 6.4.1.3). Catalysed by propionyl-CoA carboxylase alpha subunit: PCCA (105094103); propionyl-CoA carboxylase beta subunit: PCCB (105085280).
(S)-Methylmalonyl-CoA <=> (R)-Methylmalonyl-CoA. (R)-Methylmalonyl-CoA <=> (S)-Methylmalonyl-CoA (R02765, EC 5.1.99.1). Catalysed by methylmalonyl-CoA/ethylmalonyl-CoA epimerase: MCEE (105093466).
(R)-Methylmalonyl-CoA <=> Succinyl-CoA (R00833, EC 5.4.99.2). Catalysed by methylmalonyl-CoA mutase: MMUT (105096579).
Succinate <=> Fumarate. Quinone + Succinate <=> Hydroquinone + Fumarate (R02164, EC 1.3.5.1). Catalysed by succinate dehydrogenase (ubiquinone) flavoprotein subunit: SDHA (105102189); succinate dehydrogenase (ubiquinone) iron-sulfur subunit: SDHB (105107079); succinate dehydrogenase (ubiquinone) cytochrome b560 subunit: SDHC (105100098); succinate dehydrogenase (ubiquinone) membrane anchor subunit: SDHD (105094129).
Fumarate <=> (S)-Malate. (S)-Malate <=> Fumarate + H2O (R01082, EC 4.2.1.2). Catalysed by fumarate hydratase, class II: FH (105099273).
Crotonoyl-CoA <=> (S)-3-Hydroxybutanoyl-CoA. (S)-3-Hydroxybutanoyl-CoA <=> Crotonoyl-CoA + H2O (R03026, EC 4.2.1.17). Catalysed by enoyl-CoA hydratase: ECHS1; enoyl-CoA hydratase / 3-hydroxyacyl-CoA dehydrogenase / 3,2-trans-enoyl-CoA isomerase: EHHADH; enoyl-CoA hydratase / long-chain 3-hydroxyacyl-CoA dehydrogenase: HADHA.
(S)-3-Hydroxybutanoyl-CoA <=> Acetoacetyl-CoA. (S)-3-Hydroxybutanoyl-CoA + NAD+ <=> Acetoacetyl-CoA + NADH + H+ (R01975, EC 1.1.1.35). Catalysed by 3-hydroxyacyl-CoA dehydrogenase: HADH (105105288); enoyl-CoA hydratase / 3-hydroxyacyl-CoA dehydrogenase / 3,2-trans-enoyl-CoA isomerase: EHHADH.
Acetoacetyl-CoA <=> Acetyl-CoA. 2 Acetyl-CoA <=> CoA + Acetoacetyl-CoA (R00238, EC 2.3.1.9). Catalysed by acetyl-CoA C-acetyltransferase: ACAT1 (105096605), ACAT2 (105101767).
Pyruvate <=> Oxaloacetate. ATP + Pyruvate + HCO3- <=> ADP + Orthophosphate + Oxaloacetate (R00344, EC 6.4.1.1). Catalysed by pyruvate carboxylase: PC (105104442).
Oxaloacetate <=> (S)-Malate. (S)-Malate + NAD+ <=> Oxaloacetate + NADH + H+ (R00342, EC 1.1.1.37). Catalysed by malate dehydrogenase: MDH1 (105101816); malate dehydrogenase: MDH2 (105089651).
2-Oxoglutarate <=> Isocitrate. Isocitrate + NADP+ <=> 2-Oxoglutarate + CO2 + NADPH + H+ (R00267, EC 1.1.1.42). Catalysed by isocitrate dehydrogenase: IDH1 (105093551), IDH2 (105094685).
Isocitrate <=> cis-Aconitate. Isocitrate <=> cis-Aconitate + H2O (R01900, EC 4.2.1.3). Catalysed by aconitate hydratase: ACO1 (105085561), ACO2 (105091900).
cis-Aconitate <=> Citrate. Citrate <=> cis-Aconitate + H2O (R01325, EC 4.2.1.3). Catalysed by aconitate hydratase: ACO1, ACO2.
Citrate <=> Acetyl-CoA. ATP + Citrate + CoA <=> ADP + Orthophosphate + Acetyl-CoA + Oxaloacetate (R00352, EC 2.3.3.8). Catalysed by ATP citrate (pro-S)-lyase: ACLY (105090445).
(2S)-Ethylmalonyl-CoA <=> (2R)-Ethylmalonyl-CoA (R09979, EC 5.1.99.1). Catalysed by methylmalonyl-CoA/ethylmalonyl-CoA epimerase: MCEE.
Oxaloacetate + Acetyl-CoA <=> Citrate. Citrate + CoA <=> Acetyl-CoA + H2O + Oxaloacetate (R00351, EC 2.3.3.1). Catalysed by citrate synthase: CS (105086365).
Isocitrate <=> Oxalosuccinate. Isocitrate + NADP+ <=> Oxalosuccinate + NADPH + H+ (R01899, EC 1.1.1.42). Catalysed by isocitrate dehydrogenase: IDH1, IDH2.
Oxalosuccinate <=> 2-Oxoglutarate. Oxalosuccinate <=> 2-Oxoglutarate + CO2 (R00268, EC 1.1.1.42). Catalysed by isocitrate dehydrogenase: IDH1, IDH2.
2-Oxoglutarate <=> L-Glutamate. L-Glutamate + NADP+ + H2O <=> 2-Oxoglutarate + Ammonia + NADPH + H+ (R00248, EC 1.4.1.3). Catalysed by glutamate dehydrogenase (NAD(P)+): 105086657, GLUD1 (105100362).
Glutaryl-CoA <=> Crotonoyl-CoA. Glutaryl-CoA + Electron-transferring flavoprotein <=> Crotonoyl-CoA + Reduced electron-transferring flavoprotein + CO2 (R02488, EC 1.3.8.6). Catalysed by glutaryl-CoA dehydrogenase: GCDH (105100756).
L-2-Aminoadipate <=> 2-Oxoadipate. L-2-Aminoadipate + 2-Oxoglutarate <=> 2-Oxoadipate + L-Glutamate (R01939, EC 2.6.1.39). Catalysed by kynurenine/2-aminoadipate aminotransferase: AADAT (105101723).
Glycine <=> L-Serine. 5,10-Methylenetetrahydrofolate + Glycine + H2O <=> Tetrahydrofolate + L-Serine (R00945, EC 2.1.2.1). Catalysed by glycine hydroxymethyltransferase: SHMT2 (105098309), SHMT1 (105100567).
L-Serine <=> Hydroxypyruvate. L-Serine + Glyoxylate <=> Hydroxypyruvate + Glycine (R00588, EC 2.6.1.45). Catalysed by alanine-glyoxylate transaminase / serine-glyoxylate transaminase / serine-pyruvate transaminase: AGXT (105096182).
Hydroxypyruvate <=> D-Glycerate. D-Glycerate + NAD+ <=> Hydroxypyruvate + NADH + H+ (R01388, EC 1.1.1.81). Catalysed by glyoxylate/hydroxypyruvate reductase: GRHPR (105102265).
D-Glycerate <=> 2-Phospho-D-glycerate. D-Glycerate + ATP <=> 2-Phospho-D-glycerate + ADP (R08572, EC 2.7.1.165). Catalysed by glycerate 2-kinase: GLYCTK (105093442).
2-Phospho-D-glycerate <=> Phosphoenolpyruvate. 2-Phospho-D-glycerate <=> Phosphoenolpyruvate + H2O (R00658, EC 4.2.1.11). Catalysed by enolase 1/2/3: ENO2 (105098197), ENO3 (105104769), ENO1 (105106991).
5-Carboxy-2-pentenoyl-CoA <=> (3S)-3-Hydroxyadipyl-CoA. 5-Carboxy-2-pentenoyl-CoA + H2O <=> (3S)-3-Hydroxyadipyl-CoA (R06942, EC 4.2.1.17). Catalysed by enoyl-CoA hydratase: ECHS1; enoyl-CoA hydratase / 3-hydroxyacyl-CoA dehydrogenase / 3,2-trans-enoyl-CoA isomerase: EHHADH; enoyl-CoA hydratase / long-chain 3-hydroxyacyl-CoA dehydrogenase: HADHA.
(3S)-3-Hydroxyadipyl-CoA <=> 3-Oxoadipyl-CoA. (3S)-3-Hydroxyadipyl-CoA + NAD+ <=> 3-Oxoadipyl-CoA + NADH + H+ (R06941, EC 1.1.1.35). Catalysed by 3-hydroxyacyl-CoA dehydrogenase: HADH; enoyl-CoA hydratase / 3-hydroxyacyl-CoA dehydrogenase / 3,2-trans-enoyl-CoA isomerase: EHHADH.
Oxaloacetate <=> L-Aspartate. L-Aspartate + 2-Oxoglutarate <=> Oxaloacetate + L-Glutamate (R00355, EC 2.6.1.1). Catalysed by aspartate aminotransferase, cytoplasmic: GOT1 (105084303), GOT1L1 (105089941); aspartate aminotransferase, mitochondrial: GOT2 (105093792).
Pyruvate <=> L-Alanine. L-Alanine + 2-Oxoglutarate <=> Pyruvate + L-Glutamate (R00258, EC 2.6.1.2). Catalysed by alanine transaminase: GPT2 (105091190), GPT (105104985).
Acetate <=> Acetyl-CoA. ATP + Acetate + CoA <=> AMP + Diphosphate + Acetyl-CoA (R00235, EC 6.2.1.1). Catalysed by acetyl-CoA synthetase: ACSS2 (105084954), ACSS1 (105099846).
Formate + Tetrahydrofolate <=> 10-Formyltetrahydrofolate. Tetrahydrofolate + Formate + ATP <=> ADP + Orthophosphate + 10-Formyltetrahydrofolate (R00943, EC 6.3.4.3). Catalysed by methylenetetrahydrofolate dehydrogenase (NADP+) / methenyltetrahydrofolate cyclohydrolase / formyltetrahydrofolate synthetase: MTHFD1 (105086194).
10-Formyltetrahydrofolate <=> 5,10-Methenyltetrahydrofolate. 5,10-Methenyltetrahydrofolate + H2O <=> 10-Formyltetrahydrofolate + H+ (R01655, EC 3.5.4.9). Catalysed by methylenetetrahydrofolate dehydrogenase (NADP+) / methenyltetrahydrofolate cyclohydrolase / formyltetrahydrofolate synthetase: MTHFD1.
5,10-Methenyltetrahydrofolate <=> 5,10-Methylenetetrahydrofolate. 5,10-Methylenetetrahydrofolate + NADP+ <=> 5,10-Methenyltetrahydrofolate + NADPH (R01220, EC 1.5.1.5). Catalysed by methylenetetrahydrofolate dehydrogenase (NADP+) / methenyltetrahydrofolate cyclohydrolase / formyltetrahydrofolate synthetase: MTHFD1.
(2R)-3-Sulfolactate <=> 3-Sulfopyruvate. (2R)-3-Sulfolactate + NAD+ <=> 3-Sulfopyruvate + NADH + H+ (R07136, EC 1.1.1.37). Catalysed by malate dehydrogenase: MDH1; malate dehydrogenase: MDH2.
3-Oxopropanoate <=> Acetyl-CoA. 3-Oxopropanoate + CoA + NAD+ <=> Acetyl-CoA + CO2 + NADH + H+ (R00705, EC 1.2.1.18, 1.2.1.27). Catalysed by malonate-semialdehyde dehydrogenase (acetylating) / methylmalonate-semialdehyde dehydrogenase: ALDH6A1 (105086115).
3-Oxopropanoate <=> Acetyl-CoA. 3-Oxopropanoate + CoA + NADP+ <=> Acetyl-CoA + CO2 + NADPH + H+ (R00706, EC 1.2.1.18). Catalysed by malonate-semialdehyde dehydrogenase (acetylating) / methylmalonate-semialdehyde dehydrogenase: ALDH6A1.
Glycerone <=> Glycerone phosphate. ATP + Glycerone <=> ADP + Glycerone phosphate (R01011, EC 2.7.1.29). Catalysed by triose/dihydroxyacetone kinase / FAD-AMP lyase (cyclizing): TKFC (105094884).
D-Fructose 6-phosphate <=> D-Fructose 1,6-bisphosphate. ATP + D-Fructose 6-phosphate <=> ADP + D-Fructose 1,6-bisphosphate (R00756, EC 2.7.1.11). Catalysed by 6-phosphofructokinase 1: PFKP (105100510), PFKM (105103800), PFKL (105103995).
(S)-Malate <=> Pyruvate + CO2. (S)-Malate + NADP+ <=> Pyruvate + CO2 + NADPH + H+ (R00216, EC 1.1.1.40). Catalysed by malate dehydrogenase (oxaloacetate-decarboxylating)(NADP+): ME1 (105089251), ME3 (105097928).
Sulfate <=> Adenylyl sulfate. ATP + Sulfate <=> Diphosphate + Adenylyl sulfate (R00529, EC 2.7.7.4). Catalysed by 3'-phosphoadenosine 5'-phosphosulfate synthase: PAPSS2 (105088960), PAPSS1 (105105284).
Adenylyl sulfate <=> 3'-Phosphoadenylyl sulfate. ATP + Adenylyl sulfate <=> ADP + 3'-Phosphoadenylyl sulfate (R00509, EC 2.7.1.25). Catalysed by 3'-phosphoadenosine 5'-phosphosulfate synthase: PAPSS2, PAPSS1.
Acetaldehyde <=> Acetate. Acetaldehyde + NAD+ + H2O <=> Acetate + NADH + H+ (R00710, EC 1.2.1.3). Catalysed by aldehyde dehydrogenase (NAD+): ALDH3A2 (105085093), ALDH16A1 (105100209), ALDH2 (105102477); aldehyde dehydrogenase family 9 member A1: ALDH9A1 (105092715); aldehyde dehydrogenase family 7 member A1: ALDH7A1 (105089785).
Acetaldehyde <=> Acetate. Acetaldehyde + NADP+ + H2O <=> Acetate + NADPH + H+ (R00711, EC 1.2.1.5). Catalysed by aldehyde dehydrogenase (NAD(P)+): ALDH3A1 (105085091), ALDH3B1 (105104409), 105104411.
Ethylene oxide <=> Ethylene glycol. Ethylene oxide + H2O <=> Ethylene glycol (R05842, EC 3.3.2.10). Catalysed by soluble epoxide hydrolase / lipid-phosphate phosphatase: EPHX2 (105102229).
Glycolate <=> Glyoxylate. Glycolate + NADP+ <=> Glyoxylate + NADPH + H+ (R00465, EC 1.1.1.79). Catalysed by glyoxylate/hydroxypyruvate reductase: GRHPR.
Glycolate <=> Glyoxylate. Glycolate + Oxygen <=> Glyoxylate + Hydrogen peroxide (R00475, EC 1.1.3.15). Catalysed by (S)-2-hydroxy-acid oxidase: HAO2 (105089476), HAO1 (105101308).
Succinate <=> Succinyl-CoA. ITP + Succinate + CoA <=> IDP + Orthophosphate + Succinyl-CoA (R00727, EC 6.2.1.4). Catalysed by succinyl-CoA synthetase alpha subunit: 105094769, SUCLG1 (105097266); succinyl-CoA synthetase beta subunit: SUCLG2 (105095251), SUCLA2 (105101808).
Fumarate + Acetoacetate <=> 4-Fumarylacetoacetate. Acetoacetate + Fumarate <=> 4-Fumarylacetoacetate + H2O (R01364, EC 3.7.1.2). Catalysed by fumarylacetoacetase: FAH (105094745).
Pyruvate <=> Phosphoenolpyruvate. ATP + Pyruvate <=> ADP + Phosphoenolpyruvate (R00200, EC 2.7.1.40). Catalysed by pyruvate kinase: PKM (105087293).
Pyruvate <=> Acetyl-CoA. Pyruvate + CoA + NAD+ <=> Acetyl-CoA + CO2 + NADH + H+ (R00209, EC 1.2.1.104). Catalysed by pyruvate dehydrogenase E1 component subunit alpha: PDHA2 (105089532), PDHA1 (105095309); pyruvate dehydrogenase E1 component subunit beta: PDHB (105089807); dihydrolipoyl dehydrogenase: DLD (105093042); pyruvate dehydrogenase E2 component (dihydrolipoyllysine-residue acetyltransferase): DLAT (105094083).
Succinate semialdehyde <=> Succinate. Succinate semialdehyde + NAD+ + H2O <=> Succinate + NADH + H+ (R00713, EC 1.2.1.24). Catalysed by succinate-semialdehyde dehydrogenase: ALDH5A1 (105089130).
Oxaloacetate <=> Phosphoenolpyruvate. GTP + Oxaloacetate <=> GDP + Phosphoenolpyruvate + CO2 (R00431, EC 4.1.1.32). Catalysed by phosphoenolpyruvate carboxykinase (GTP): PCK1 (105098843), PCK2 (105102409).
Oxaloacetate <=> Phosphoenolpyruvate. ITP + Oxaloacetate <=> IDP + Phosphoenolpyruvate + CO2 (R00726, EC 4.1.1.32). Catalysed by phosphoenolpyruvate carboxykinase (GTP): PCK1, PCK2.
L-Glutamate <=> 2-Oxoglutarate. L-Glutamate + NAD+ + H2O <=> 2-Oxoglutarate + Ammonia + NADH + H+ (R00243, EC 1.4.1.3). Catalysed by glutamate dehydrogenase (NAD(P)+): 105086657, GLUD1.
2-Oxoglutarate <=> Succinyl-CoA. 2-Oxoglutarate + CoA + NAD+ <=> Succinyl-CoA + CO2 + NADH + H+ (R08549, EC 1.2.1.105). Catalysed by 2-oxoglutarate dehydrogenase E1 component: OGDHL (105093433), OGDH (105095705); dihydrolipoyl dehydrogenase: DLD; 2-oxoglutarate dehydrogenase E2 component (dihydrolipoamide succinyltransferase): DLST (105086098).
L-Glutamate <=> 4-Aminobutanoate. L-Glutamate <=> 4-Aminobutanoate + CO2 (R00261, EC 4.1.1.15). Catalysed by glutamate decarboxylase: 105089013, GAD1 (105091082), GAD2 (105102071).
4-Aminobutanoate <=> Succinate semialdehyde. 4-Aminobutanoate + 2-Oxoglutarate <=> Succinate semialdehyde + L-Glutamate (R01648, EC 2.6.1.19). Catalysed by 4-aminobutyrate aminotransferase / (S)-3-amino-2-methylpropionate transaminase: ABAT (105098591).
L-Glutamate <=> L-Glutamyl-tRNA(Glu). tRNA(Glu) + L-Glutamate + ATP <=> L-Glutamyl-tRNA(Glu) + Diphosphate + AMP (R05578, EC 6.1.1.17). Catalysed by glutamyl-tRNA synthetase: EARS2 (105094825); bifunctional glutamyl/prolyl-tRNA synthetase: EPRS1 (105100321).
5-Aminolevulinate <=> Porphobilinogen. 2 5-Aminolevulinate <=> Porphobilinogen + 2 H2O (R00036, EC 4.2.1.24). Catalysed by porphobilinogen synthase: ALAD (105103759).
Porphobilinogen <=> Hydroxymethylbilane. 4 Porphobilinogen + H2O <=> Hydroxymethylbilane + 4 Ammonia (R00084, EC 2.5.1.61). Catalysed by hydroxymethylbilane synthase: HMBS (105090150).
Hydroxymethylbilane <=> Uroporphyrinogen III. Hydroxymethylbilane <=> Uroporphyrinogen III + H2O (R03165, EC 4.2.1.75). Catalysed by uroporphyrinogen-III synthase: UROS (105100299).
Isocitrate <=> 2-Oxoglutarate. Isocitrate + NAD+ <=> 2-Oxoglutarate + CO2 + NADH + H+ (R00709, EC 1.1.1.41). Catalysed by isocitrate dehydrogenase (NAD+): IDH3A (105092226), IDH3B (105096042), IDH3G (105098707).
3-Phospho-D-glycerate <=> 3-Phosphonooxypyruvate. 3-Phospho-D-glycerate + NAD+ <=> 3-Phosphonooxypyruvate + NADH + H+ (R01513, EC 1.1.1.95). Catalysed by D-3-phosphoglycerate dehydrogenase / 2-oxoglutarate reductase: PHGDH (105089473).
D-Ribose 5-phosphate <=> 5-Phospho-alpha-D-ribose 1-diphosphate. ATP + D-Ribose 5-phosphate <=> AMP + 5-Phospho-alpha-D-ribose 1-diphosphate (R01049, EC 2.7.6.1). Catalysed by ribose-phosphate pyrophosphokinase: PRPS1L1 (105092888), PRPS1 (105095425), PRPS2 (105100604).
L-Pipecolate <=> (S)-2,3,4,5-Tetrahydropyridine-2-carboxylate. L-Pipecolate + Oxygen <=> (S)-2,3,4,5-Tetrahydropyridine-2-carboxylate + Hydrogen peroxide (R02204, EC 1.5.3.7). Catalysed by sarcosine oxidase / L-pipecolate oxidase: PIPOX (105088162).
L-2-Aminoadipate 6-semialdehyde <=> L-2-Aminoadipate. L-2-Aminoadipate 6-semialdehyde + NAD+ + H2O <=> L-2-Aminoadipate + NADH + H+ (R03102, EC 1.2.1.31). Catalysed by aldehyde dehydrogenase family 7 member A1: ALDH7A1.
L-2-Aminoadipate 6-semialdehyde <=> L-2-Aminoadipate. L-2-Aminoadipate 6-semialdehyde + NADP+ + H2O <=> L-2-Aminoadipate + NADPH + H+ (R03103, EC 1.2.1.31). Catalysed by aldehyde dehydrogenase family 7 member A1: ALDH7A1.
L-Serine <=> 5,10-Methylenetetrahydromethanopterin. L-Serine + 5,6,7,8-Tetrahydromethanopterin <=> 5,10-Methylenetetrahydromethanopterin + Glycine + H2O (R09099, EC 2.1.2.1). Catalysed by glycine hydroxymethyltransferase: SHMT2, SHMT1.
2-Phospho-D-glycerate <=> 3-Phospho-D-glycerate (R01518, EC 5.4.2.11). Catalysed by 2,3-bisphosphoglycerate-dependent phosphoglycerate mutase: PGAM1 (105084280), PGAM2 (105103438); bisphosphoglycerate/phosphoglycerate mutase: BPGM (105085404).
alpha-D-Glucose 6-phosphate <=> beta-D-Fructose 6-phosphate (R02740, EC 5.3.1.9). Catalysed by glucose-6-phosphate isomerase: GPI.
Homogentisate <=> 4-Maleylacetoacetate. Homogentisate + Oxygen <=> 4-Maleylacetoacetate (R02519, EC 1.13.11.5). Catalysed by homogentisate 1,2-dioxygenase: HGD (105090314).
4-Maleylacetoacetate <=> 4-Fumarylacetoacetate (R03181, EC 5.2.1.2). Catalysed by maleylacetoacetate isomerase: GSTZ1 (105086064).
3-Fumarylpyruvate <=> Fumarate + Pyruvate. 3-Fumarylpyruvate + H2O <=> Fumarate + Pyruvate (R01085, EC 3.7.1.5). Catalysed by acylpyruvate hydrolase: FAHD1 (105099732), 105102070.
Gentisate aldehyde <=> 2,5-Dihydroxybenzoate. 2,5-Dihydroxybenzoate + Hydrogen peroxide <=> Gentisate aldehyde + Oxygen + H2O (R02657, EC 1.2.3.1). Catalysed by aldehyde oxidase: 105099168, 105099169, 105099170.
S-(Hydroxymethyl)glutathione <=> S-Formylglutathione. S-(Hydroxymethyl)glutathione + NAD+ <=> S-Formylglutathione + NADH + H+ (R06983, EC 1.1.1.284). Catalysed by S-(hydroxymethyl)glutathione dehydrogenase / alcohol dehydrogenase: ADH5 (105089539).
S-Formylglutathione <=> Formate. S-Formylglutathione + H2O <=> Formate + Glutathione (R00527, EC 3.1.2.12). Catalysed by S-formylglutathione hydrolase: ESD (105089745).
5-Methyltetrahydrofolate <=> 5,10-Methylenetetrahydrofolate. 5-Methyltetrahydrofolate + NADP+ <=> 5,10-Methylenetetrahydrofolate + NADPH + H+ (R01224, EC 1.5.1.53). Catalysed by methylenetetrahydrofolate reductase (NADPH): MTHFR (105107034).
D-Gluconic acid <=> 6-Phospho-D-gluconate. ATP + D-Gluconic acid <=> ADP + 6-Phospho-D-gluconate (R01737, EC 2.7.1.12). Catalysed by gluconokinase: IDNK (105100483).
Xanthine <=> Urate. Xanthine + NAD+ + H2O <=> Urate + NADH + H+ (R02103, EC 1.17.1.4). Catalysed by xanthine dehydrogenase/oxidase: XDH (105095605).
Urate <=> 5-Hydroxyisourate. Urate + Oxygen + H2O <=> 5-Hydroxyisourate + Hydrogen peroxide (R02106, EC 1.7.3.3). Catalysed by urate oxidase: 105095038.
5-Hydroxyisourate <=> 5-Hydroxy-2-oxo-4-ureido-2,5-dihydro-1H-imidazole-5-carboxylate. 5-Hydroxyisourate + H2O <=> 5-Hydroxy-2-oxo-4-ureido-2,5-dihydro-1H-imidazole-5-carboxylate (R06601, EC 3.5.2.17). Catalysed by 5-hydroxyisourate hydrolase: 105106125.
Allantoate <=> (S)-Ureidoglycolate + Urea. Allantoate + H2O <=> (S)-Ureidoglycolate + Urea (R02422, EC 3.5.3.4). Catalysed by allantoicase: ALLC (105094028).
Ammonia <=> L-Glutamine. ATP + L-Glutamate + Ammonia <=> ADP + Orthophosphate + L-Glutamine (R00253, EC 6.3.1.2). Catalysed by glutamine synthetase: GLUL (105096240).
1,3,7-Trimethyluric acid <=> 3,6,8-Trimethylallantoin. 1,3,7-Trimethyluric acid + Oxygen + 2 H2O <=> 3,6,8-Trimethylallantoin + CO2 + Hydrogen peroxide (R07981, EC 1.7.3.3). Catalysed by urate oxidase: 105095038.
3'-Phosphoadenylyl sulfate <=> Adenylyl sulfate. 3'-Phosphoadenylyl sulfate + H2O <=> Adenylyl sulfate + Orthophosphate (R00508, EC 3.1.3.7). Catalysed by 3'(2'), 5'-bisphosphate nucleotidase: BPNT1 (105100052); Golgi-resident PAP phosphatase: BPNT2 (105100438).
Sulfite <=> Sulfate. Sulfite + Oxygen + H2O <=> Sulfate + Hydrogen peroxide (R00533, EC 1.8.3.1). Catalysed by sulfite oxidase: SUOX (105086383).
Hydrogen sulfide <=> S-Sulfanylglutathione. Hydrogen sulfide + Glutathione + Quinone <=> S-Sulfanylglutathione + Hydroquinone (R11929, EC 1.8.5.8). Catalysed by eukaryotic sulfide quinone oxidoreductase: SQOR (105104934).
S-Sulfanylglutathione <=> Sulfite. S-Sulfanylglutathione + Oxygen + H2O <=> Glutathione + Sulfite (R08678, EC 1.13.11.18). Catalysed by sulfur dioxygenase: ETHE1 (105090237).
Methanethiol <=> Hydrogen sulfide. Methanethiol + Oxygen + H2O <=> Hydrogen sulfide + Formaldehyde + Hydrogen peroxide (R01851, EC 1.8.3.4). Catalysed by methanethiol oxidase: SELENBP1 (105103217).
Thiosulfate <=> Sulfite. Thiosulfate + Cyanide ion <=> Sulfite + Thiocyanate (R01931, EC 2.8.1.1). Catalysed by thiosulfate/3-mercaptopyruvate sulfurtransferase: TST (105101574), MPST (105101575).
Carbamoyl phosphate <=> Ammonia + CO2. 2 ATP + Ammonia + CO2 + H2O <=> 2 ADP + Orthophosphate + Carbamoyl phosphate (R00149, EC 6.3.4.16). Catalysed by carbamoyl-phosphate synthase (ammonia): CPS1 (105101586).
D-Glucose 1-phosphate <=> UDP-glucose. UTP + D-Glucose 1-phosphate <=> Diphosphate + UDP-glucose (R00289, EC 2.7.7.9). Catalysed by UTP--glucose-1-phosphate uridylyltransferase: UGP2 (105104611).
UDP-glucose <=> UDP-glucuronate. UDP-glucose + H2O + 2 NAD+ <=> UDP-glucuronate + 2 NADH + 2 H+ (R00286, EC 1.1.1.22). Catalysed by UDPglucose 6-dehydrogenase: UGDH (105089337).
O-Phospho-L-serine <=> L-Serine. O-Phospho-L-serine + H2O <=> L-Serine + Orthophosphate (R00582, EC 3.1.3.3). Catalysed by phosphoserine phosphatase: PSPH (105089708).
Ethanol <=> Acetaldehyde. Ethanol + NADP+ <=> Acetaldehyde + NADPH + H+ (R00746, EC 1.1.1.2). Catalysed by alcohol dehydrogenase (NADP+): AKR1A1 (105090867).
Ethanol <=> Acetaldehyde. Ethanol + NAD+ <=> Acetaldehyde + NADH + H+ (R00754, EC 1.1.1.1). Catalysed by S-(hydroxymethyl)glutathione dehydrogenase / alcohol dehydrogenase: ADH5.
D-Fructose <=> D-Fructose 1-phosphate. ATP + D-Fructose <=> ADP + D-Fructose 1-phosphate (R00866, EC 2.7.1.3). Catalysed by ketohexokinase: KHK (105098529).
D-Fructose 1-phosphate <=> Glycerone phosphate. D-Fructose 1-phosphate <=> Glycerone phosphate + D-Glyceraldehyde (R02568, EC 4.1.2.13). Catalysed by fructose-bisphosphate aldolase, class I: ALDOB, ALDOC, ALDOA.
alpha-D-Glucose <=> beta-D-Glucose (R01602, EC 5.1.3.3). Catalysed by aldose 1-epimerase: GALM (105103647).
D-Glucono-1,5-lactone <=> D-Gluconic acid. D-Glucono-1,5-lactone + H2O <=> D-Gluconic acid (R01519, EC 3.1.1.17). Catalysed by gluconolactonase: RGN (105101951).
beta-D-Glucose <=> beta-D-Glucose 6-phosphate. ATP + beta-D-Glucose <=> ADP + beta-D-Glucose 6-phosphate (R01600, EC 2.7.1.1, 2.7.1.2). Catalysed by hexokinase: HK2 (105085304), HK3 (105099579), HK1 (105099882), HKDC1 (105099884); glucokinase: GCK (105092330).
beta-D-Glucose <=> beta-D-Glucose 6-phosphate. beta-D-Glucose + ADP <=> beta-D-Glucose 6-phosphate + AMP (R09086, EC 2.7.1.147). Catalysed by ADP-dependent glucokinase: ADPGK (105087286).
alpha-D-Glucose <=> alpha-D-Glucose 6-phosphate. ATP + alpha-D-Glucose <=> ADP + alpha-D-Glucose 6-phosphate (R01786, EC 2.7.1.1, 2.7.1.2). Catalysed by hexokinase: HK2, HK3, HK1, HKDC1; glucokinase: GCK.
alpha-D-Glucose <=> alpha-D-Glucose 6-phosphate. alpha-D-Glucose + ADP <=> alpha-D-Glucose 6-phosphate + AMP (R09085, EC 2.7.1.147). Catalysed by ADP-dependent glucokinase: ADPGK.
D-Glucose 1-phosphate <=> alpha-D-Glucose 6-phosphate (R00959, EC 5.4.2.2). Catalysed by phosphoglucomutase: PGM1 (105107132); phosphoglucomutase / phosphopentomutase: PGM2 (105106039).
Butanoyl-CoA <=> Crotonoyl-CoA. Butanoyl-CoA + FAD <=> FADH2 + Crotonoyl-CoA (R01175, EC 1.3.8.1). Catalysed by butyryl-CoA dehydrogenase: ACADS (105101985).
Benzoyl phosphate <=> Benzoate. Benzoyl phosphate + H2O <=> Benzoate + Orthophosphate (R01421, EC 3.6.1.7). Catalysed by acylphosphatase: ACYP1 (105086090), ACYP2 (105097214).
Pyridoxal <=> 4-Pyridoxate. Pyridoxal + Oxygen + H2O <=> 4-Pyridoxate + Hydrogen peroxide (R01709, EC 1.2.3.1). Catalysed by aldehyde oxidase: 105099168, 105099169, 105099170.
Pyridoxamine <=> Pyridoxal. Pyridoxamine + H2O + Oxygen <=> Pyridoxal + Ammonia + Hydrogen peroxide (R01710, EC 1.4.3.5). Catalysed by pyridoxamine 5'-phosphate oxidase: PNPO (105106956), 116147139, 116151610.
Pyridoxine <=> Pyridoxal. Pyridoxine + Oxygen <=> Pyridoxal + Hydrogen peroxide (R01711, EC 1.4.3.5). Catalysed by pyridoxamine 5'-phosphate oxidase: PNPO, 116147139, 116151610.
L-Threonine <=> Glycine. L-Threonine <=> Glycine + Acetaldehyde (R00751, EC 4.1.2.48). Catalysed by threonine aldolase: 105092200.
(S)-Lactate <=> Pyruvate. (S)-Lactate + NAD+ <=> Pyruvate + NADH + H+ (R00703, EC 1.1.1.27). Catalysed by L-lactate dehydrogenase: 105095329, 105095330, LDHB (105096484), LDHAL6B (105100946).
epsilon-Caprolactone <=> 6-Hydroxyhexanoic acid. epsilon-Caprolactone + H2O <=> 6-Hydroxyhexanoic acid (R03751, EC 3.1.1.17). Catalysed by gluconolactonase: RGN.
6-Hydroxyhexanoic acid <=> Adipate semialdehyde. 6-Hydroxyhexanoic acid + NADP+ <=> Adipate semialdehyde + NADPH + H+ (R05231, EC 1.1.1.2). Catalysed by alcohol dehydrogenase (NADP+): AKR1A1.
3-Hydroxy-3-(4-methylpent-3-en-1-yl)glutaryl-CoA <=> 7-Methyl-3-oxo-6-octenoyl-CoA. 3-Hydroxy-3-(4-methylpent-3-en-1-yl)glutaryl-CoA <=> 7-Methyl-3-oxo-6-octenoyl-CoA + Acetate (R08090, EC 4.1.3.4). Catalysed by hydroxymethylglutaryl-CoA lyase: HMGCL (105097288), HMGCLL1 (105102118).
3-Hydroxy-5-methylhex-4-enoyl-CoA <=> 5-Methyl-3-oxo-4-hexenoyl-CoA. 3-Hydroxy-5-methylhex-4-enoyl-CoA + NAD+ <=> 5-Methyl-3-oxo-4-hexenoyl-CoA + NADH + H+ (R08094, EC 1.1.1.35). Catalysed by 3-hydroxyacyl-CoA dehydrogenase: HADH.
O-Phospho-L-serine <=> 3-Phosphonooxypyruvate. O-Phospho-L-serine + 2-Oxoglutarate <=> 3-Phosphonooxypyruvate + L-Glutamate (R04173, EC 2.6.1.52). Catalysed by phosphoserine aminotransferase: PSAT1 (105087417).
Protoanemonin <=> cis-Acetylacrylate. Protoanemonin + H2O <=> cis-Acetylacrylate (R05510, EC 3.1.1.45). Catalysed by carboxymethylenebutenolidase: CMBL (105090625).
cis-4-Carboxymethylenebut-2-en-4-olide <=> 2-Maleylacetate. cis-4-Carboxymethylenebut-2-en-4-olide + H2O <=> 2-Maleylacetate (R03893, EC 3.1.1.45). Catalysed by carboxymethylenebutenolidase: CMBL.
Chloroacetaldehyde <=> Chloroacetic acid. Chloroacetaldehyde + NAD+ + H2O <=> Chloroacetic acid + NADH + H+ (R05286, EC 1.2.1.3). Catalysed by aldehyde dehydrogenase (NAD+): ALDH3A2, ALDH16A1, ALDH2.
trans-3-Chloro-2-propene-1-ol <=> trans-3-Chloroallyl aldehyde. trans-3-Chloro-2-propene-1-ol + NAD+ <=> trans-3-Chloroallyl aldehyde + NADH + H+ (R05233, EC 1.1.1.1). Catalysed by S-(hydroxymethyl)glutathione dehydrogenase / alcohol dehydrogenase: ADH5.
trans-3-Chloroallyl aldehyde <=> trans-3-Chloroacrylic acid. trans-3-Chloroallyl aldehyde + H2O <=> trans-3-Chloroacrylic acid + 2 H+ (R05237, EC 1.2.1.3). Catalysed by aldehyde dehydrogenase (NAD+): ALDH3A2, ALDH16A1, ALDH2.
cis-3-Chloro-2-propene-1-ol <=> cis-3-Chloroallyl aldehyde. cis-3-Chloro-2-propene-1-ol + NAD+ <=> cis-3-Chloroallyl aldehyde + NADH + H+ (R05234, EC 1.1.1.1). Catalysed by S-(hydroxymethyl)glutathione dehydrogenase / alcohol dehydrogenase: ADH5.
cis-3-Chloroallyl aldehyde <=> cis-3-Chloroacrylic acid. cis-3-Chloroallyl aldehyde + H2O <=> cis-3-Chloroacrylic acid + 2 H+ (R05238, EC 1.2.1.3). Catalysed by aldehyde dehydrogenase (NAD+): ALDH3A2, ALDH16A1, ALDH2.
Phenylacetaldehyde <=> Phenylacetic acid. Phenylacetaldehyde + NAD+ + H2O <=> Phenylacetic acid + NADH + H+ (R02536, EC 1.2.1.5). Catalysed by aldehyde dehydrogenase (NAD(P)+): ALDH3A1, ALDH3B1, 105104411.
Phenylacetaldehyde <=> Phenylacetic acid. Phenylacetaldehyde + NADP+ + H2O <=> Phenylacetic acid + NADPH + H+ (R02537, EC 1.2.1.5). Catalysed by aldehyde dehydrogenase (NAD(P)+): ALDH3A1, ALDH3B1, 105104411.
cis-2-Chloro-4-carboxymethylenebut-2-en-1,4-olide <=> 2-Chloromaleylacetate. cis-2-Chloro-4-carboxymethylenebut-2-en-1,4-olide + H2O <=> 2-Chloromaleylacetate (R05511, EC 3.1.1.45). Catalysed by carboxymethylenebutenolidase: CMBL.
trans-4-Carboxymethylenebut-2-en-4-olide <=> 2-Maleylacetate. trans-4-Carboxymethylenebut-2-en-4-olide + H2O <=> 2-Maleylacetate (R06838, EC 3.1.1.45). Catalysed by carboxymethylenebutenolidase: CMBL.
2,5-Dichloro-carboxymethylenebut-2-en-4-olide <=> 2,5-Dichloro-4-oxohex-2-enedioate. 2,5-Dichloro-carboxymethylenebut-2-en-4-olide + H2O <=> 2,5-Dichloro-4-oxohex-2-enedioate (R06835, EC 3.1.1.45). Catalysed by carboxymethylenebutenolidase: CMBL.
1-Hydroxymethylnaphthalene <=> 1-Naphthaldehyde. 1-Hydroxymethylnaphthalene + NAD+ <=> 1-Naphthaldehyde + NADH + H+ (R06917, EC 1.1.1.1). Catalysed by S-(hydroxymethyl)glutathione dehydrogenase / alcohol dehydrogenase: ADH5.
(2-Naphthyl)methanol <=> 2-Naphthaldehyde. (2-Naphthyl)methanol + NAD+ <=> 2-Naphthaldehyde + NADH + H+ (R06927, EC 1.1.1.1). Catalysed by S-(hydroxymethyl)glutathione dehydrogenase / alcohol dehydrogenase: ADH5.
2,4-Diamino-6-nitrotoluene <=> 4-Acetamido-2-amino-6-nitrotoluene. 2,4-Diamino-6-nitrotoluene + Acetyl-CoA <=> 4-Acetamido-2-amino-6-nitrotoluene + CoA (R08036, EC 2.3.1.5). Catalysed by arylamine N-acetyltransferase: 105086440.
5-Fluoromuconolactone <=> 2-Maleylacetate. 5-Fluoromuconolactone + H2O <=> 2-Maleylacetate + Hydrofluoric acid (R08120, EC 3.1.1.45). Catalysed by carboxymethylenebutenolidase: CMBL.
4-Fluoromuconolactone <=> 2-Maleylacetate. 4-Fluoromuconolactone + H2O <=> 2-Maleylacetate + Hydrofluoric acid (R08121, EC 3.1.1.45). Catalysed by carboxymethylenebutenolidase: CMBL.
L-Fucose <=> L-Fucono-1,5-lactone. L-Fucose + NAD+ <=> L-Fucono-1,5-lactone + NADH + H+ (R08926, EC 1.1.1.122). Catalysed by D-threo-aldose 1-dehydrogenase: HSD17B14 (105102897).
L-Fuconate <=> 2-Dehydro-3-deoxy-L-fuconate. L-Fuconate <=> 2-Dehydro-3-deoxy-L-fuconate + H2O (R03688, EC 4.2.1.68). Catalysed by L-fuconate dehydratase: ENOSF1 (105086174).
2,3,5-Trichlorodienelactone <=> 2,3,5-Trichloromaleylacetate. 2,3,5-Trichlorodienelactone + H2O <=> 2,3,5-Trichloromaleylacetate (R09136, EC 3.1.1.45). Catalysed by carboxymethylenebutenolidase: CMBL.
3-Chloro-2-methyldienelactone <=> 3-Chloro-2-methylmaleylacetate. 3-Chloro-2-methyldienelactone + H2O <=> 3-Chloro-2-methylmaleylacetate (R09220, EC 3.1.1.45). Catalysed by carboxymethylenebutenolidase: CMBL.
2-Chloro-5-methyl-cis-dienelactone <=> 2-Chloro-5-methylmaleylacetate. 2-Chloro-5-methyl-cis-dienelactone + H2O <=> 2-Chloro-5-methylmaleylacetate (R09222, EC 3.1.1.45). Catalysed by carboxymethylenebutenolidase: CMBL.

Other genes on the map
AMACR (105087013): alpha-methylacyl-CoA racemase [K01796; EC 5.1.99.4]
FUOM (105104591): fucose mutarotase isoform X1 [K02431; EC 5.1.3.29]
PDHX (105106810): dihydrolipoamide dehydrogenase-binding protein of pyruvate dehydrogenase complex [K13997]

The pathway described above: Microbial metabolism in diverse environments - Camelus dromedarius (Arabian camel)
KEGG pathway cdk01120
Class: Pathway map

Modules complete in this genome
Pentose phosphate pathway (Pentose phosphate cycle) (M00004)
Pentose phosphate pathway, oxidative phase, glucose-6P => ribulose-5P (M00006)
Pentose phosphate pathway, non-oxidative phase, fructose-6P => ribose-5P (M00007)
